Nucleotides and nucleic acids in an organism or community that the file does not name
Subsystem of SRR9205582.asm1 (Gibbons-Lab/2021_microbiome_course_data), a genome-scale metabolic model of an organism or community that the file does not name. It holds 4 reactions and 5 genes.
The model file names no subsystems; reactions are grouped by the subsystem or pathway that their identifiers have in BiGG, VMH, KEGG or MetaCyc, so a group may be only a fragment of its pathway.

1. 3  nucleotidase  guanosine 3  phosphate, EC 3.1.3.6
   Guanosine 3 phosphate + H2O <=> Guanosine + Phosphate  (cytosol)
   Genes: k141_126_58

2. Deoxycytidine kinase, EC 2.7.1.145, 2.7.1.213, 2.7.1.74
   ATP + Deoxycytidine => ADP + DCMP + H+  (cytosol)

3. Phosphoribosylformylglycinamidine synthase, EC 6.3.5.3
   ATP + N2-Formyl-N1-(5-phospho-D-ribosyl)glycinamide + L-Glutamine + H2O => ADP + 2-(Formamido)-N1-(5-phospho-D-ribosyl)acetamidine + L-Glutamate + 2 H+ + Phosphate  (cytosol)
   Genes: k141_814_56 or (k141_814_55 and k141_814_56)

4. Phosphoribosylaminoimidazole synthetase, EC 6.3.3.1
   ATP + 2-(Formamido)-N1-(5-phospho-D-ribosyl)acetamidine => ADP + 5-amino-1-(5-phospho-D-ribosyl)imidazole + H+ + Phosphate  (cytosol)
   Genes: k141_1305_1 or k141_814_138